One subsystem of eco_Lim_v7 (matthewmoore1/Limonene-Project), a genome-scale metabolic model of Escherichia coli str. K-12 substr. MG1655: 268 reactions and 7 genes (part 1 of 2).
The model file names no subsystems; reactions are grouped by the subsystem or pathway that their identifiers have in BiGG, VMH, KEGG or MetaCyc, so a group may be only a fragment of its pathway.

reaction | equation | compartment | EC | gene rule | PMID
(R)-Propane-1,2-diol transport via diffusion (extracellular to periplasm) | (R)-Propane-1,2-diol [extracellular] ⇌ (R)-Propane-1,2-diol [periplasm] | several | - | phoE [b0241] or ompF [b0929] or ompN [b1377] or ompC [b2215] | -
(S)-Propane-1,2-diol transport via diffusion (extracellular to periplasm) | (S)-Propane-1,2-diol [extracellular] ⇌ (S)-Propane-1,2-diol [periplasm] | several | - | phoE [b0241] or ompF [b0929] or ompN [b1377] or ompC [b2215] | -
23cAMP transport via diffusion (extracellular to periplasm) | 2',3'-Cyclic AMP [extracellular] ⇌ 2',3'-Cyclic AMP [periplasm] | several | - | phoE [b0241] or ompF [b0929] or ompN [b1377] or ompC [b2215] | -
23cCMP transport via diffusion (extracellular to periplasm) | 2',3'-Cyclic CMP [extracellular] ⇌ 2',3'-Cyclic CMP [periplasm] | several | - | phoE [b0241] or ompF [b0929] or ompN [b1377] or ompC [b2215] | -
23cGMP transport via diffusion (extracellular to periplasm) | 2',3'-Cyclic GMP [extracellular] ⇌ 2',3'-Cyclic GMP [periplasm] | several | - | phoE [b0241] or ompF [b0929] or ompN [b1377] or ompC [b2215] | -
23cUMP transport via diffusion (extracellular to periplasm) | 2',3'-Cyclic UMP [extracellular] ⇌ 2',3'-Cyclic UMP [periplasm] | several | - | phoE [b0241] or ompF [b0929] or ompN [b1377] or ompC [b2215] | -
2,3-diaminopropionate transport via diffusion | 2,3-diaminopropionate [extracellular] ⇌ 2,3-diaminopropionate [periplasm] | several | - | phoE [b0241] or ompF [b0929] or ompN [b1377] or ompC [b2215] | -
meso-2,6-Diaminoheptanedioate transport via diffusion (extracellular to periplasm) | meso-2,6-Diaminoheptanedioate [extracellular] ⇌ meso-2,6-Diaminoheptanedioate [periplasm] | several | - | phoE [b0241] or ompF [b0929] or ompN [b1377] or ompC [b2215] | -
dihydroxyphenylacetaldehyde transport via diffusion (extracellular to periplasm) | 3,4-Dihydroxyphenylacetaldehyde [extracellular] ⇌ 3,4-Dihydroxyphenylacetaldehyde [periplasm] | several | - | phoE [b0241] or ompF [b0929] or ompN [b1377] or ompC [b2215] | -
3AMP transport via diffusion (extracellular to periplasm) | 3'-AMP [extracellular] ⇌ 3'-AMP [periplasm] | several | - | phoE [b0241] or ompF [b0929] or ompN [b1377] or ompC [b2215] | -
3CMP transport via diffusion (extracellular to periplasm) | 3'-cmp [extracellular] ⇌ 3'-cmp [periplasm] | several | - | phoE [b0241] or ompF [b0929] or ompN [b1377] or ompC [b2215] | -
3GMP transport via diffusion (extracellular to periplasm) | 3'-GMP [extracellular] ⇌ 3'-GMP [periplasm] | several | - | ompF [b0929] or ompN [b1377] or ompC [b2215] or phoE [b0241] | -
3-hydroxypropionate transport via diffusion (extracellular to periplasm) | 3-Hydroxypropanoate [extracellular] ⇌ 3-Hydroxypropanoate [periplasm] | several | - | ompN [b1377] or ompF [b0929] or ompC [b2215] or phoE [b0241] | -
LalaDgluMdap (tripeptide) transport via diffusion (extracellular to periplasm) | L-alanine-D-glutamate-meso-2,6-diaminoheptanedioate [extracellular] ⇌ L-alanine-D-glutamate-meso-2,6-diaminoheptanedioate [periplasm] | several | - | phoE [b0241] or ompF [b0929] or ompN [b1377] or ompC [b2215] | -
3UMP transport via diffusion (extracellular to periplasm) | 3'-UMP [extracellular] ⇌ 3'-UMP [periplasm] | several | - | phoE [b0241] or ompF [b0929] or ompN [b1377] or ompC [b2215] | -
4-hydroxyphenylacetaldehyde transport via diffusion (extracellular to periplasm) | 4-Hydroxyphenylacetaldehyde [extracellular] ⇌ 4-Hydroxyphenylacetaldehyde [periplasm] | several | - | phoE [b0241] or ompF [b0929] or ompN [b1377] or ompC [b2215] | -
LalaDgluMdapDala (pentapeptide) transport via diffusion (extracellular to periplasm) | L-alanine-D-glutamate-meso-2,6-diaminoheptanedioate-D-alanine [extracellular] ⇌ L-alanine-D-glutamate-meso-2,6-diaminoheptanedioate-D-alanine [periplasm] | several | - | phoE [b0241] or ompF [b0929] or ompN [b1377] or ompC [b2215] | -
5-Dehydro-D-gluconate transport via diffusion (extracellular to periplasm) | 5-Dehydro-D-gluconate [extracellular] ⇌ 5-Dehydro-D-gluconate [periplasm] | several | - | phoE [b0241] or ompF [b0929] or ompC [b2215] or ompN [b1377] | -
5-Methylthio-D-ribose transport via proton diffusion (extracellular to periplasm) | 5-Methylthio-D-ribose [extracellular] ⇌ 5-Methylthio-D-ribose [periplasm] | several | - | ompN [b1377] or ompF [b0929] or ompC [b2215] or phoE [b0241] | -
4-aminobutyrate transport via diffusion (extracellular to periplasm) | 4-Aminobutanoate [extracellular] ⇌ 4-Aminobutanoate [periplasm] | several | - | phoE [b0241] or ompF [b0929] or ompN [b1377] or ompC [b2215] | -
acetoacetate transport via diffusion (extracellular to periplasm) | Acetoacetate [extracellular] ⇌ Acetoacetate [periplasm] | several | - | phoE [b0241] or ompF [b0929] or ompN [b1377] or ompC [b2215] | -
acetaldehyde transport via diffusion (extracellular to periplasm) | Acetaldehyde [extracellular] ⇌ Acetaldehyde [periplasm] | several | - | phoE [b0241] or ompF [b0929] or ompN [b1377] or ompC [b2215] | -
N-acetyl-D-galactosamine 1-phosphate transport via diffusion (extracellular to periplasm) | N-Acetyl-D-galactosamine 1-phosphate [extracellular] ⇌ N-Acetyl-D-galactosamine 1-phosphate [periplasm] | several | - | phoE [b0241] or ompF [b0929] or ompN [b1377] or ompC [b2215] | -
N-acetyl-D-galactosamine transport via diffusion (extracellular to periplasm) | N-Acetyl-D-galactosamine [extracellular] ⇌ N-Acetyl-D-galactosamine [periplasm] | several | - | phoE [b0241] or ompF [b0929] or ompN [b1377] or ompC [b2215] | -
N-acetyl-D-glucosamine 1-phosphate transport via diffusion (extracellular to periplasm) | N-Acetyl-D-glucosamine 1-phosphate [extracellular] ⇌ N-Acetyl-D-glucosamine 1-phosphate [periplasm] | several | - | phoE [b0241] or ompF [b0929] or ompN [b1377] or ompC [b2215] | -
N-Acetyl-D-glucosamine transport via diffusion (extracellular to periplasm) | N-Acetyl-D-glucosamine [extracellular] ⇌ N-Acetyl-D-glucosamine [periplasm] | several | - | phoE [b0241] or ompF [b0929] or ompN [b1377] or ompC [b2215] | -
N-acetyl-D-mannosamine transport via diffusion (extracellular to periplasm) | N-Acetyl-D-mannosamine [extracellular] ⇌ N-Acetyl-D-mannosamine [periplasm] | several | - | phoE [b0241] or ompF [b0929] or ompN [b1377] or ompC [b2215] | -
N-acetylmuramate transport via diffusion (extracellular to periplasm) | N-Acetylmuramate [extracellular] → N-Acetylmuramate [periplasm] | several | - | phoE [b0241] or ompF [b0929] or ompN [b1377] or ompC [b2215] | -
O-Acetyl-L-serine transport via diffusion (extracellular to periplasm) | O-Acetyl-L-serine [extracellular] ⇌ O-Acetyl-L-serine [periplasm] | several | - | ompN [b1377] or ompC [b2215] or phoE [b0241] or ompF [b0929] | -
Acetate transport via diffusion (extracellular to periplasm) | Acetate [extracellular] ⇌ Acetate [periplasm] | several | - | phoE [b0241] or ompF [b0929] or ompN [b1377] or ompC [b2215] | -
adenine transport via diffusion (extracellular to periplasm) | Adenine [extracellular] ⇌ Adenine [periplasm] | several | - | phoE [b0241] or ompF [b0929] or ompN [b1377] or ompC [b2215] | -
agmatine transport via diffusion (extracellular to periplasm) | Agmatine [extracellular] ⇌ Agmatine [periplasm] | several | - | phoE [b0241] or ompF [b0929] or ompN [b1377] or ompC [b2215] | -
alpha-ketoglutarate transport via diffusion (extracellular to periplasm) | 2-Oxoglutarate [extracellular] ⇌ 2-Oxoglutarate [periplasm] | several | - | phoE [b0241] or ompF [b0929] or ompN [b1377] or ompC [b2215] | -
D-alanyl-D-alanine (DalaDala) transport via diffusion (extracellular to periplasm) | D-Alanyl-D-alanine [extracellular] ⇌ D-Alanyl-D-alanine [periplasm] | several | - | phoE [b0241] or ompF [b0929] or ompN [b1377] or ompC [b2215] | -
L-alanine transport via diffusion (extracellular to periplasm) | L-Alanine [extracellular] ⇌ L-Alanine [periplasm] | several | - | phoE [b0241] or ompF [b0929] or ompN [b1377] or ompC [b2215] | -
allantoin transport via diffusion (extracellular to periplasm) | Allantoin [extracellular] ⇌ Allantoin [periplasm] | several | - | phoE [b0241] or ompF [b0929] or ompN [b1377] or ompC [b2215] | -
Allose transport via diffusion (extracellular to periplasm) | D-Allose [extracellular] ⇌ D-Allose [periplasm] | several | - | phoE [b0241] or ompF [b0929] or ompN [b1377] or ompC [b2215] | -
AMP transport via diffusion (extracellular to periplasm) | AMP [extracellular] ⇌ AMP [periplasm] | several | - | ompC [b2215] or ompF [b0929] or ompN [b1377] or phoE [b0241] | -
GlcNAc-anhMurNAc transport via diffusion (extracellular to periplasm) | N-Acetyl-D-glucosamine(anhydrous)N-Acetylmuramic acid [extracellular] ⇌ N-Acetyl-D-glucosamine(anhydrous)N-Acetylmuramic acid [periplasm] | several | - | phoE [b0241] or ompF [b0929] or ompN [b1377] or ompC [b2215] | -
arbutin transport via diffusion (extracellular to periplasm) | Arbutin [extracellular] → Arbutin [periplasm] | several | - | ompC [b2215] or ompN [b1377] or phoE [b0241] or ompF [b0929] | -
L-arabinose transport via diffusion (extracellular to periplasm) | L-Arabinose [extracellular] ⇌ L-Arabinose [periplasm] | several | - | phoE [b0241] or ompF [b0929] or ompN [b1377] or ompC [b2215] | -
L-arginine transport via diffusion (extracellular to periplasm) | L-Arginine [extracellular] ⇌ L-Arginine [periplasm] | several | - | phoE [b0241] or ompF [b0929] or ompN [b1377] or ompC [b2215] | -
L-ascorbate transport via diffusion (extracellular to periplasm) | L-Ascorbate [extracellular] ⇌ L-Ascorbate [periplasm] | several | - | phoE [b0241] or ompF [b0929] or ompN [b1377] or ompC [b2215] | -
L-asparagine transport via diffusion (extracellular to periplasm) | L-Asparagine [extracellular] ⇌ L-Asparagine [periplasm] | several | - | phoE [b0241] or ompF [b0929] or ompN [b1377] or ompC [b2215] | -
arsenite transport via diffusion (extracellular to periplasm) | arsenite [extracellular] ⇌ arsenite [periplasm] | several | - | phoE [b0241] or ompF [b0929] or ompN [b1377] or ompC [b2215] | -
L-aspartate transport via diffusion (extracellular to periplasm) | L-Aspartate [extracellular] ⇌ L-Aspartate [periplasm] | several | - | phoE [b0241] or ompF [b0929] or ompN [b1377] or ompC [b2215] | -
beta-alanine transport via diffusion (extracellular to periplasm) | beta-Alanine [extracellular] ⇌ beta-Alanine [periplasm] | several | - | phoE [b0241] or ompF [b0929] or ompN [b1377] or ompC [b2215] | -
Biotin transport via diffusion (extracellular to periplasm) | Biotin [extracellular] ⇌ Biotin [periplasm] | several | - | ompC [b2215] or ompN [b1377] or phoE [b0241] or ompF [b0929] | -
butanesulfonate transport via diffusion (extracellular to periplasm) | butanesulfonate [extracellular] ⇌ butanesulfonate [periplasm] | several | - | phoE [b0241] or ompF [b0929] or ompN [b1377] or ompC [b2215] | -
Butyrate transport via diffusion (extracellular to periplasm) | Butyrate (n-C4:0) [extracellular] ⇌ Butyrate (n-C4:0) [periplasm] | several | - | phoE [b0241] or ompF [b0929] or ompN [b1377] or ompC [b2215] | -
calcium (Ca+2) transport via diffusion (extracellular to periplasm) | Calcium [extracellular] ⇌ Calcium [periplasm] | several | 3.6.3.8 | phoE [b0241] or ompF [b0929] or ompN [b1377] or ompC [b2215] | -
cadmium (Cd+2) transport via diffusion (extracellular to periplasm) | Cadmium [extracellular] ⇌ Cadmium [periplasm] | several | - | phoE [b0241] or ompF [b0929] or ompN [b1377] or ompC [b2215] | -
L-Cysteinylglycine transport via diffusion (extracellular to periplasm) | Cys-Gly [extracellular] ⇌ Cys-Gly [periplasm] | several | - | phoE [b0241] or ompF [b0929] or ompN [b1377] or ompC [b2215] | -
choline transport via diffusion (extracellular to periplasm) | Choline [extracellular] ⇌ Choline [periplasm] | several | - | phoE [b0241] or ompF [b0929] or ompN [b1377] or ompC [b2215] | -
chitobiose transport via diffusion (extracellular to periplasm) | N,N'-diacetylchitobiose [extracellular] ⇌ N,N'-diacetylchitobiose [periplasm] | several | - | ompC [b2215] or ompF [b0929] or ompN [b1377] or phoE [b0241] | -
citrate transport via diffusion (extracellular to periplasm) | Citrate [extracellular] ⇌ Citrate [periplasm] | several | - | phoE [b0241] or ompF [b0929] or ompN [b1377] or ompC [b2215] | -
chloride (Cl-1) transport via diffusion (extracellular to periplasm) | Chloride [extracellular] ⇌ Chloride [periplasm] | several | - | phoE [b0241] or ompF [b0929] or ompN [b1377] or ompC [b2215] | -
CMP transport via diffusion (extracellular to periplasm) | CMP [extracellular] ⇌ CMP [periplasm] | several | - | phoE [b0241] or ompF [b0929] or ompN [b1377] or ompC [b2215] | -
Chloramphenicol transport via diffusion (extracellular to periplasm) | Chloramphenicol [extracellular] ⇌ Chloramphenicol [periplasm] | several | - | ompN [b1377] or ompC [b2215] or ompF [b0929] or phoE [b0241] | -
CO2 transport via diffusion (extracellular to periplasm) | CO2 [extracellular] ⇌ CO2 [periplasm] | several | - | phoE [b0241] or ompF [b0929] or ompN [b1377] or ompC [b2215] | -
cobalt (Co+2) transport via diffusion (extracellular to periplasm) | Co2+ [extracellular] ⇌ Co2+ [periplasm] | several | - | phoE [b0241] or ompF [b0929] or ompN [b1377] or ompC [b2215] | -
D-carnitine transport via diffusion (extracellular to periplasm) | D-Carnitine [extracellular] ⇌ D-Carnitine [periplasm] | several | - | ompN [b1377] or ompC [b2215] or ompF [b0929] or phoE [b0241] | -
L-carnitine transport via diffusion (extracellular to periplasm) | L-Carnitine [extracellular] ⇌ L-Carnitine [periplasm] | several | - | phoE [b0241] or ompF [b0929] or ompN [b1377] or ompC [b2215] | -
cytosine transport via diffusion (extracellular to periplasm) | Cytosine [extracellular] ⇌ Cytosine [periplasm] | several | - | phoE [b0241] or ompF [b0929] or ompN [b1377] or ompC [b2215] | -
copper (Cu+2) transport via diffusion (extracellular to periplasm) | Cu2+ [extracellular] ⇌ Cu2+ [periplasm] | several | - | ompC [b2215] or phoE [b0241] or ompF [b0929] or ompN [b1377] | -
copper (Cu+1) transport via diffusion (extracellular to periplasm) | Cu+ [extracellular] ⇌ Cu+ [periplasm] | several | - | phoE [b0241] or ompF [b0929] or ompN [b1377] or ompC [b2215] | -
Cyanide transport via diffusion (extracellular to periplasm) | Hydrogen cyanide [extracellular] ⇌ Hydrogen cyanide [periplasm] | several | - | phoE [b0241] or ompF [b0929] or ompN [b1377] or ompC [b2215] | -
Cyanate transport via diffusion (extracellular to periplasm) | Cyanate [extracellular] ⇌ Cyanate [periplasm] | several | - | phoE [b0241] or ompF [b0929] or ompN [b1377] or ompC [b2215] | -
D-cysteine transport via diffusion (extracellular to periplasm) | D-Cysteine [extracellular] ⇌ D-Cysteine [periplasm] | several | - | phoE [b0241] or ompF [b0929] or ompN [b1377] or ompC [b2215] | -
L-cysteine transport via diffusion (extracellular to periplasm) | L-Cysteine [extracellular] ⇌ L-Cysteine [periplasm] | several | - | phoE [b0241] or ompF [b0929] or ompN [b1377] or ompC [b2215] | -
cytidine transport via diffusion (extracellular to periplasm) | Cytidine [extracellular] ⇌ Cytidine [periplasm] | several | - | phoE [b0241] or ompF [b0929] or ompN [b1377] or ompC [b2215] | -
D-Alanine transport via diffusion (extracellular to periplasm) | D-Alanine [extracellular] ⇌ D-Alanine [periplasm] | several | - | phoE [b0241] or ompF [b0929] or ompN [b1377] or ompC [b2215] | -
dAMP transport via diffusion (extracellular to periplasm) | dAMP [extracellular] ⇌ dAMP [periplasm] | several | - | phoE [b0241] or ompF [b0929] or ompN [b1377] or ompC [b2215] | -
1,5-Diaminopentane transport via diffusion (extracellular to periplasm) | 1,5-Diaminopentane [extracellular] ⇌ 1,5-Diaminopentane [periplasm] | several | - | phoE [b0241] or ompF [b0929] or ompN [b1377] or ompC [b2215] | -
Decanoate transport via diffusion (extracellular to periplasm) | Decanoate (n-C10:0) [extracellular] ⇌ Decanoate (n-C10:0) [periplasm] | several | - | phoE [b0241] or ompF [b0929] or ompN [b1377] or ompC [b2215] | -
dCMP transport via diffusion (extracellular to periplasm) | dCMP [extracellular] ⇌ dCMP [periplasm] | several | - | phoE [b0241] or ompF [b0929] or ompN [b1377] or ompC [b2215] | -
2-dehydro-3-deoxy-D-gluconate transport via diffusion (extracellular to periplasm) | 2-Dehydro-3-deoxy-D-gluconate [extracellular] ⇌ 2-Dehydro-3-deoxy-D-gluconate [periplasm] | several | - | ompF [b0929] or ompN [b1377] or ompC [b2215] or phoE [b0241] | -
dGMP transport via diffusion (extracellular to periplasm) | dGMP [extracellular] ⇌ dGMP [periplasm] | several | - | phoE [b0241] or ompF [b0929] or ompN [b1377] or ompC [b2215] | -
deoxyguanosine transport via diffusion (extracellular to periplasm) | Deoxyguanosine [extracellular] ⇌ Deoxyguanosine [periplasm] | several | - | phoE [b0241] or ompF [b0929] or ompN [b1377] or ompC [b2215] | -
Dihydroxyacetone transport via diffusion (extracellular to periplasm) | Dihydroxyacetone [extracellular] ⇌ Dihydroxyacetone [periplasm] | several | - | phoE [b0241] or ompF [b0929] or ompN [b1377] or ompC [b2215] | -
dIMP transport via diffusion (extracellular to periplasm) | dIMP [extracellular] ⇌ dIMP [periplasm] | several | - | phoE [b0241] or ompF [b0929] or ompN [b1377] or ompC [b2215] | -
deoxyinosine transport via diffusion (extracellular to periplasm) | Deoxyinosine [extracellular] ⇌ Deoxyinosine [periplasm] | several | - | phoE [b0241] or ompF [b0929] or ompN [b1377] or ompC [b2215] | -
Dimethyl sulfoxide transport via diffusion (extracellular to periplasm) | Dimethyl sulfoxide [extracellular] ⇌ Dimethyl sulfoxide [periplasm] | several | - | phoE [b0241] or ompF [b0929] or ompN [b1377] or ompC [b2215] | -
Dimethyl sulfide transport via diffusion (extracellular to periplasm) | Dimethyl sulfide [extracellular] ⇌ Dimethyl sulfide [periplasm] | several | - | phoE [b0241] or ompF [b0929] or ompN [b1377] or ompC [b2215] | -
dopamine transport via diffusion (extracellular to periplasm) | Dopamine [extracellular] ⇌ Dopamine [periplasm] | several | - | phoE [b0241] or ompF [b0929] or ompN [b1377] or ompC [b2215] | -
Doxorubicin transport via diffusion (extracellular to periplasm) | doxorubicin [extracellular] ⇌ doxorubicin [periplasm] | several | - | ompN [b1377] or ompC [b2215] or ompF [b0929] or phoE [b0241] | -
D-serine transport via diffusion (extracellular to periplasm) | D-Serine [extracellular] ⇌ D-Serine [periplasm] | several | - | phoE [b0241] or ompF [b0929] or ompN [b1377] or ompC [b2215] | -
dTMP transport via diffusion (extracellular to periplasm) | dTMP [extracellular] ⇌ dTMP [periplasm] | several | - | phoE [b0241] or ompF [b0929] or ompN [b1377] or ompC [b2215] | -
dUMP transport via diffusion (extracellular to periplasm) | dUMP [extracellular] ⇌ dUMP [periplasm] | several | - | phoE [b0241] or ompF [b0929] or ompN [b1377] or ompC [b2215] | -
ethanolamine transport via diffusion (extracellular) | Ethanolamine [extracellular] ⇌ Ethanolamine [periplasm] | several | - | phoE [b0241] or ompF [b0929] or ompN [b1377] or ompC [b2215] | -
ethanesulfonate transport via diffusion (extracellular to periplasm) | ethanesulfonate [extracellular] ⇌ ethanesulfonate [periplasm] | several | - | phoE [b0241] or ompF [b0929] or ompN [b1377] or ompC [b2215] | -
ethanol transport via diffusion (extracellular to periplasm) | Ethanol [extracellular] ⇌ Ethanol [periplasm] | several | - | phoE [b0241] or ompF [b0929] or ompN [b1377] or ompC [b2215] | -
fructose 6-phosphate transport via diffusion (extracellular to periplasm) | D-Fructose 6-phosphate [extracellular] ⇌ D-Fructose 6-phosphate [periplasm] | several | - | phoE [b0241] or ompF [b0929] or ompN [b1377] or ompC [b2215] | -
formaldehyde transport via diffusion (extracellular to periplasm) | Formaldehyde [extracellular] ⇌ Formaldehyde [periplasm] | several | - | phoE [b0241] or ompF [b0929] or ompN [b1377] or ompC [b2215] | -
iron (II) transport via diffusion (extracellular to periplasm) | Fe2+ [extracellular] ⇌ Fe2+ [periplasm] | several | - | phoE [b0241] or ompF [b0929] or ompN [b1377] or ompC [b2215] | -
iron (III) transport via diffusion (extracellular to periplasm) | Fe3+ [extracellular] ⇌ Fe3+ [periplasm] | several | - | phoE [b0241] or ompF [b0929] or ompN [b1377] or ompC [b2215] | -
formate transport via diffusion (extracellular to periplasm) | Formate [extracellular] ⇌ Formate [periplasm] | several | - | phoE [b0241] or ompF [b0929] or ompN [b1377] or ompC [b2215] | -
fructoselysine transporter via diffusion (extracellular) | fructoselysine [extracellular] ⇌ fructoselysine [periplasm] | several | - | phoE [b0241] or ompF [b0929] or ompN [b1377] or ompC [b2215] | -
D-fructuronate transport via diffusion (extracellular) | D-Fructuronate [extracellular] ⇌ D-Fructuronate [periplasm] | several | - | phoE [b0241] or ompF [b0929] or ompN [b1377] or ompC [b2215] | -
D-fructose transport via diffusion (extracellular to periplasm) | D-Fructose [extracellular] ⇌ D-Fructose [periplasm] | several | - | phoE [b0241] or ompF [b0929] or ompN [b1377] or ompC [b2215] | -
L-fucose transport via diffusion (extracellular to periplasm) | L-Fucose [extracellular] ⇌ L-Fucose [periplasm] | several | - | phoE [b0241] or ompF [b0929] or ompN [b1377] or ompC [b2215] | -
Fumarate transport via diffusion (extracellular to periplasm) | Fumarate [extracellular] ⇌ Fumarate [periplasm] | several | - | phoE [b0241] or ompF [b0929] or ompN [b1377] or ompC [b2215] | -
Fusidic acid transport via diffusion (extracellular to periplasm) | fusidic acid [extracellular] ⇌ fusidic acid [periplasm] | several | - | ompN [b1377] or ompC [b2215] or ompF [b0929] or phoE [b0241] | -
D-glucose 1-phosphate transport via diffusion | D-Glucose 1-phosphate [extracellular] ⇌ D-Glucose 1-phosphate [periplasm] | several | - | phoE [b0241] or ompF [b0929] or ompN [b1377] or ompC [b2215] | -
glycero-3-phosphocholine transport via diffusion (extracellular to periplasm) | sn-Glycero-3-phosphocholine [extracellular] ⇌ sn-Glycero-3-phosphocholine [periplasm] | several | - | phoE [b0241] or ompF [b0929] or ompN [b1377] or ompC [b2215] | -
glycero-3-phosphoethanolamine transport via diffusion (extracellular to periplasm) | sn-Glycero-3-phosphoethanolamine [extracellular] ⇌ sn-Glycero-3-phosphoethanolamine [periplasm] | several | - | ompF [b0929] or ompN [b1377] or ompC [b2215] or phoE [b0241] | -
glycerophoglycerol transport via diffusion (extracellular to periplasm) | Glycerophosphoglycerol [extracellular] ⇌ Glycerophosphoglycerol [periplasm] | several | - | phoE [b0241] or ompF [b0929] or ompN [b1377] or ompC [b2215] | -
glycero-3-phospho-1-inositol transport via diffusion (extracellular to periplasm) | sn-Glycero-3-phospho-1-inositol [extracellular] ⇌ sn-Glycero-3-phospho-1-inositol [periplasm] | several | - | phoE [b0241] or ompF [b0929] or ompN [b1377] or ompC [b2215] | -
glycerophosphserine transport via diffusion (extracellular to periplasm) | Glycerophosphoserine [extracellular] ⇌ Glycerophosphoserine [periplasm] | several | - | phoE [b0241] or ompF [b0929] or ompN [b1377] or ompC [b2215] | -
glucose 6-phosphate transport via diffusion (extracellular to periplasm) | D-Glucose 6-phosphate [extracellular] ⇌ D-Glucose 6-phosphate [periplasm] | several | - | phoE [b0241] or ompF [b0929] or ompN [b1377] or ompC [b2215] | -
D-galactose 1-phosphate transport via diffusion (extracellular to periplasm) | alpha-D-Galactose 1-phosphate [extracellular] ⇌ alpha-D-Galactose 1-phosphate [periplasm] | several | - | phoE [b0241] or ompF [b0929] or ompN [b1377] or ompC [b2215] | -
beta D-galactose transport via diffusion (extracellular to periplasm) | beta D-Galactose [extracellular] ⇌ beta D-Galactose [periplasm] | several | - | phoE [b0241] or ompF [b0929] or ompN [b1377] or ompC [b2215] | -
L-galactonate transport via diffusion (extracellular to periplasm) | L-Galactonate [extracellular] ⇌ L-Galactonate [periplasm] | several | - | ompC [b2215] or ompN [b1377] or ompF [b0929] or phoE [b0241] | -
D-galactonate transport via diffusion (extracellular to periplasm) | D-Galactonate [extracellular] ⇌ D-Galactonate [periplasm] | several | - | phoE [b0241] or ompF [b0929] or ompN [b1377] or ompC [b2215] | -
D-galactarte transport via diffusion (extracellular to periplasm) | D-Galactarate [extracellular] ⇌ D-Galactarate [periplasm] | several | - | phoE [b0241] or ompF [b0929] or ompN [b1377] or ompC [b2215] | -
Galactitol transport via diffusion (extracellular to periplasm) | Galactitol [extracellular] ⇌ Galactitol [periplasm] | several | - | phoE [b0241] or ompF [b0929] or ompN [b1377] or ompC [b2215] | -
D-galacturonate transport via diffusion (extracellular to periplasm) | D-Galacturonate [extracellular] ⇌ D-Galacturonate [periplasm] | several | - | phoE [b0241] or ompF [b0929] or ompN [b1377] or ompC [b2215] | -
D-galactose transport via diffusion (extracellular to periplasm) | D-Galactose [extracellular] ⇌ D-Galactose [periplasm] | several | - | phoE [b0241] or ompF [b0929] or ompN [b1377] or ompC [b2215] | -
D-glucosamine 6-phosphate transport via diffusion (extracellular to periplasm) | D-Glucosamine 6-phosphate [extracellular] ⇌ D-Glucosamine 6-phosphate [periplasm] | several | - | phoE [b0241] or ompF [b0929] or ompN [b1377] or ompC [b2215] | -
D-glucosamine transport via diffusion (extracellular to periplasm) | D-Glucosamine [extracellular] ⇌ D-Glucosamine [periplasm] | several | - | phoE [b0241] or ompF [b0929] or ompN [b1377] or ompC [b2215] | -
gamma-butyrobetaine transport via diffusion (extracellular to periplasm) | gamma-butyrobetaine [extracellular] ⇌ gamma-butyrobetaine [periplasm] | several | - | phoE [b0241] or ompF [b0929] or ompN [b1377] or ompC [b2215] | -
GDP transport via diffusion (extracellular to periplasm) | GDP [extracellular] ⇌ GDP [periplasm] | several | - | ompN [b1377] or ompC [b2215] or ompF [b0929] or phoE [b0241] | -
D-gluconate transport via diffusion (extracellular to periplasm) | D-Gluconate [extracellular] ⇌ D-Gluconate [periplasm] | several | - | phoE [b0241] or ompF [b0929] or ompN [b1377] or ompC [b2215] | -
D-glucarate transport via diffusion (extracellular to periplasm) | D-Glucarate [extracellular] ⇌ D-Glucarate [periplasm] | several | - | phoE [b0241] or ompF [b0929] or ompN [b1377] or ompC [b2215] | -
D-glucuronate 1-phosphate transport via diffusion (extracellular to periplasm) | D-Glucuronate 1-phosphate [extracellular] ⇌ D-Glucuronate 1-phosphate [periplasm] | several | - | phoE [b0241] or ompF [b0929] or ompN [b1377] or ompC [b2215] | -
D-glucuronat transport via diffusion (extracellular to periplasm) | D-Glucuronate [extracellular] ⇌ D-Glucuronate [periplasm] | several | - | phoE [b0241] or ompF [b0929] or ompN [b1377] or ompC [b2215] | -
glucose transport via diffusion (extracellular to periplasm) | D-Glucose [extracellular] ⇌ D-Glucose [periplasm] | several | - | phoE [b0241] or ompF [b0929] or ompN [b1377] or ompC [b2215] | -
L-glutamine transport via diffusion (extracellular to periplasm) | L-Glutamine [extracellular] ⇌ L-Glutamine [periplasm] | several | - | phoE [b0241] or ompF [b0929] or ompN [b1377] or ompC [b2215] | -
L-glutamate transport via diffusion (extracellular to periplasm) | L-Glutamate [extracellular] ⇌ L-Glutamate [periplasm] | several | - | phoE [b0241] or ompF [b0929] or ompN [b1377] or ompC [b2215] | -
Glyceraldehyde transport via diffusion (extracellular to periplasm) | D-Glyceraldehyde [extracellular] ⇌ D-Glyceraldehyde [periplasm] | several | - | phoE [b0241] or ompF [b0929] or ompN [b1377] or ompC [b2215] | -
Glycine betaine transport via diffusion (extracellular to periplasm) | Glycine betaine [extracellular] ⇌ Glycine betaine [periplasm] | several | - | phoE [b0241] or ompF [b0929] or ompN [b1377] or ompC [b2215] | -
Glycerol-2-phosphate transport via diffusion (extracellular to periplasm) | Glycerol 2-phosphate [extracellular] ⇌ Glycerol 2-phosphate [periplasm] | several | - | ompC [b2215] or phoE [b0241] or ompF [b0929] or ompN [b1377] | -

Subsystem: Transport, Outer Membrane Porin